Pyrimidine catabolism in an organism or community that the file does not name
Subsystem of SRR9220375.asm1 (Gibbons-Lab/2021_microbiome_course_data), a genome-scale metabolic model of an organism or community that the file does not name. It holds 5 reactions and 6 genes.
The model file names no subsystems; reactions are grouped by the subsystem or pathway that their identifiers have in BiGG, VMH, KEGG or MetaCyc, so a group may be only a fragment of its pathway.

1. Dihydropyrimidinase (5,6-dihydrouracil), EC 3.5.2.2
   5,6-dihydrouracil + H2O => N-Carbamoyl-beta-alanine + H+  (cytosol)
   Genes: k141_695_96 or k141_842_1

2. Dihydropyrimidinase (dihydrothymine), EC 3.5.2.2
   5,6-Dihydrothymine + H2O => 3-Ureidoisobutyrate + H+  (cytosol)
   Genes: k141_695_96 or k141_842_1

3. Beta-ureidopropionase (D-3-amino-isobutanoate forming)
   3-Ureidoisobutyrate + H2O + 2 H+ => D-3-Amino-isobutanoate + CO2 + Ammonium  (cytosol)
   Genes: k141_294_1

4. Dihydrouracil dehydrogenase (NADP), EC 1.3.1.2
   5,6-dihydrouracil + NADP+ <=> H+ + NADPH + Uracil  (cytosol)
   Genes: k141_1331_1 or k141_770_87 or (k141_770_87 and k141_972_214)

5. Dihydrothymin dehydrogenase (NADP), EC 1.3.1.2
   5,6-Dihydrothymine + NADP+ <=> H+ + NADPH + Thymine  (cytosol)
   Genes: k141_1331_1 or (k141_770_87 and k141_972_214)